One subsystem of 91892.16 (emmamglass/PATHGENN), a genome-scale metabolic model of Legionella pneumophila subsp. fraseri: 3 reactions and 6 genes.
The model file names no subsystems; reactions are grouped by the subsystem or pathway that their identifiers have in BiGG, VMH, KEGG or MetaCyc, so a group may be only a fragment of its pathway.
The model names genes by KEGG entries, such as fnu:FN1424. These are probably homologs, not this organism's own genes.

1. Acyl-Coa Oxidase, EC 1.3.3.6
   Hexanoyl-CoA + O2 → H2O2 + (2E)-Hexenoyl-CoA  (cytosol)
   Genes: fnu:FN1424 or lph:LPV_0388 or fnu:FN1535 or lpo:LPO_0880 or lpp:lpp0931 or lpn:lpg1726

2. Acyl-Coa Oxidase, EC 1.3.3.6
   Myristoyl-CoA + O2 → H2O2 + (2E)-Tetradecenoyl-CoA  (cytosol)
   Genes: lph:LPV_0388 or lpo:LPO_0880 or lpn:lpg1726

3. Acyl-Coa Oxidase, EC 1.3.3.6
   O2 + Palmitoyl-CoA → H2O2 + (2E)-Hexadecenoyl-CoA  (cytosol)
   Genes: lph:LPV_0388 or lpo:LPO_0880 or lpn:lpg1726

Subsystem: fatty acid beta-oxidation II (peroxisome)